One subsystem of AGORA2 Bacillus cereus VD184, a genome-scale metabolic model of Bacillus cereus VD184, version 2.01: 5 reactions and 10 genes.

reaction | equation | compartment | EC | gene rule | PMID
galactarate dehydratase | D-Galactarate → 5-Dehydro-4-deoxy-D-glucarate + H2O | cytosol | 4.2.1.42 | WP_001024166.1 or IKC_RS29400 or IKC_RS13135 or IKC_RS06480 or IKC_RS02475 or WP_006929510.1 | -
5-Dehydro-4-deoxy-D-glucarate hydro-lyase (decarboxylating), irreversible | 5-Dehydro-4-deoxy-D-glucarate + H+ → 2,5-Dioxopentanoate + CO2 + H2O | cytosol | - | WP_000934347.1 or WP_000168654.1 | -
L-gulono-1,4-lactone oxidase (EC 1.1.3.8) | L-ascorbate + H+ ⇌ L-xylo-Hexulonolactone | cytosol | 1.1.3.8 | IKC_RS03690 | -
L-gulono-1,4-lactone oxidase (EC 1.1.3.8) | L-gulono-1,4-lactone + O2 → Hydrogen peroxide + L-xylo-Hexulonolactone | cytosol | 1.1.3.8 | IKC_RS03690 | -
L-Gulono-1,4-lactone lactonohydrolase | L-gulono-1,4-lactone + H2O ⇌ L-gulonate + H+ | cytosol | - | WP_001254073.1 | -

Genes: WP_000934347.1, WP_000168654.1, WP_001024166.1, IKC_RS29400, IKC_RS13135, IKC_RS06480, IKC_RS02475, WP_006929510.1, IKC_RS03690, WP_001254073.1

Subsystem: Ascorbate and aldarate metabolism